One subsystem of Lactobacillus reuteri strain HI24 (Tjmoutinho/Lactobacillus), a genome-scale metabolic model of Limosilactobacillus reuteri: 86 reactions and 68 genes.
The model file names no subsystems; reactions are grouped by the subsystem or pathway that their identifiers have in BiGG, VMH, KEGG or MetaCyc, so a group may be only a fragment of its pathway.

1. hydrogenase (ubiquinone-8: 2 protons), EC 1.18.99.1
   2 H+ [cytosol] + H2 [cytosol] + Ubiquinone-8 [cytosol] => 2 H+ [extracellular] + Ubiquinol-8 [cytosol]
   Genes: 1598_._264_._peg_._1653

2. L-methionine R-oxide transport via ABC system
   H2O [cytosol] + ATP [cytosol] + L-methionine R-oxide [extracellular] => ADP [cytosol] + Phosphate [cytosol] + H+ [cytosol] + L-methionine R-oxide [cytosol]
   Genes: (1598_._264_._peg_._1274 or 1598_._264_._peg_._1275) and (1598_._264_._peg_._1277 or 1598_._264_._peg_._1497 or 1598_._264_._peg_._793)

3. Lead (Pb+2) ABC transporter
   H2O [cytosol] + ATP [cytosol] + Pb [cytosol] => ADP [cytosol] + Phosphate [cytosol] + H+ [cytosol] + Pb [extracellular]
   Genes: 1598_._264_._peg_._1260 or 1598_._264_._peg_._53 or 1598_._264_._peg_._54 or 1598_._264_._peg_._76 or 1598_._264_._peg_._77

4. glycine transport in/out via proton symport, EC 2.A.3.1.-
   Glycine [extracellular] + H+ [extracellular] <=> Glycine [cytosol] + H+ [cytosol]
   Genes: 1598_._264_._peg_._2136 or 1598_._264_._peg_._2137 or 1598_._264_._peg_._2138 or 1598_._264_._peg_._2165

5. salicin transport via PEP:Pyr PTS
   Phosphoenolpyruvate [cytosol] + Salicin [extracellular] <=> Pyruvate [cytosol] + Salicin-6P [cytosol]
   Genes: 1598_._264_._peg_._149 or 1598_._264_._peg_._335

6. D-glucosamine transport via PEP:Pyr PTS
   Phosphoenolpyruvate [cytosol] + GLUM [extracellular] <=> Pyruvate [cytosol] + D-Glucosamine phosphate [cytosol]
   Genes: 1598_._264_._peg_._149 or 1598_._264_._peg_._335

7. D-fructose transport via PEP:Pyr PTS
   Phosphoenolpyruvate [cytosol] + D-Fructose [extracellular] <=> Pyruvate [cytosol] + D-fructose-1-phosphate [cytosol]
   Genes: 1598_._264_._peg_._149 or 1598_._264_._peg_._335

8. mannitol transport via PEP:Pyr PTS
   Phosphoenolpyruvate [cytosol] + D-Mannitol [extracellular] <=> Pyruvate [cytosol] + D-mannitol-1-phosphate [cytosol]
   Genes: 1598_._264_._peg_._149 or 1598_._264_._peg_._335

9. maltose transport via PEP:Pyr PTS
   Phosphoenolpyruvate [cytosol] + Maltose [extracellular] <=> Pyruvate [cytosol] + maltose-6-phosphate [cytosol]
   Genes: 1598_._264_._peg_._149 or 1598_._264_._peg_._335

10. sucrose transport via PEP:Pyr PTS
   Phosphoenolpyruvate [cytosol] + Sucrose [extracellular] <=> Pyruvate [cytosol] + 6-Phosphosucrose [cytosol]
   Genes: 1598_._264_._peg_._149 or 1598_._264_._peg_._335

11. Galactitol transport via PEP:Pyr PTS
   Phosphoenolpyruvate [cytosol] + Dulcose [extracellular] <=> Pyruvate [cytosol] + Galactitol 1-phosphate [cytosol]
   Genes: (1598_._264_._peg_._149 or 1598_._264_._peg_._335) and 1598_._264_._peg_._1436

12. N-Acetyl-D-glucosamine transport via PEP:Pyr PTS
   Phosphoenolpyruvate [cytosol] + N-Acetyl-D-glucosamine [extracellular] <=> Pyruvate [cytosol] + N-Acetyl-D-glucosamine 6-phosphate [cytosol]
   Genes: 1598_._264_._peg_._149 or 1598_._264_._peg_._335

13. arbutin transport via PEP:Pyr PTS
   Phosphoenolpyruvate [cytosol] + Ursin [extracellular] <=> Pyruvate [cytosol] + Arbutin-6P [cytosol]
   Genes: 1598_._264_._peg_._149 or 1598_._264_._peg_._335

14. D-sorbitol transport via PEP:Pyr PTS
   Phosphoenolpyruvate [cytosol] + Sorbitol [extracellular] <=> Pyruvate [cytosol] + Sorbitol 6-phosphate [cytosol]
   Genes: 1598_._264_._peg_._149 or 1598_._264_._peg_._335

15. D-mannose transport via PEP:Pyr PTS
   Phosphoenolpyruvate [cytosol] + D-Mannose [extracellular] <=> Pyruvate [cytosol] + D-mannose-6-phosphate [cytosol]
   Genes: 1598_._264_._peg_._149 or 1598_._264_._peg_._335

16. D-glucose transport via PEP:Pyr PTS
   D-Glucose [extracellular] + Phosphoenolpyruvate [cytosol] <=> Pyruvate [cytosol] + D-glucose-6-phosphate [cytosol]
   Genes: 1598_._264_._peg_._149 or 1598_._264_._peg_._335

17. trehalose transport via PEP:Pyr PTS
   Phosphoenolpyruvate [cytosol] + TRHL [extracellular] <=> Pyruvate [cytosol] + Trehalose 6-phosphate [cytosol]
   Genes: 1598_._264_._peg_._149 or 1598_._264_._peg_._335

18. cellobiose transport via PEP:Pyr PTS
   Phosphoenolpyruvate [cytosol] + CELB [extracellular] <=> Pyruvate [cytosol] + cellobiose 6-phoshate [cytosol]
   Genes: 1598_._264_._peg_._1612

19. Cadmium-translocating P-type ATPase, EC 3.6.3.3, 3.6.3.46, 3.A.3.-.-
   H2O [cytosol] + ATP [cytosol] + Cd2+ [cytosol] => ADP [cytosol] + Phosphate [cytosol] + H+ [cytosol] + Cd2+ [extracellular]
   Genes: 1598_._264_._peg_._1260 or 1598_._264_._peg_._53 or 1598_._264_._peg_._54 or 1598_._264_._peg_._76 or 1598_._264_._peg_._77

20. H2Ot5
   H2O [cytosol] => H2O [extracellular]

21. Na+/glutamate symport
   L-Glutamate [extracellular] + Na+ [extracellular] <=> L-Glutamate [cytosol] + Na+ [cytosol]
   Genes: 1598_._264_._peg_._362

22. L-arabinose transport via proton symport
   H+ [extracellular] + L-Arabinose [extracellular] <=> H+ [cytosol] + L-Arabinose [cytosol]
   Genes: 1598_._264_._peg_._868 or 1598_._264_._peg_._869

23. D-gluconate transport via proton symport, reversible
   H+ [extracellular] + GLCN [extracellular] <=> H+ [cytosol] + GLCN [cytosol]
   Genes: 1598_._264_._peg_._2268

24. Ammonia transport via diffusion
   NH3 [extracellular] <=> NH3 [cytosol]
   Genes: 1598_._264_._peg_._1636 or 1598_._264_._peg_._1637

25. arginine/ornithine antiporter
   L-Arginine [extracellular] + Ornithine [cytosol] <=> L-Arginine [cytosol] + Ornithine [extracellular]
   Genes: 1598_._264_._peg_._1805 or 1598_._264_._peg_._1806 or 1598_._264_._peg_._2019 or 1598_._264_._peg_._2200 or 1598_._264_._peg_._323 or 1598_._264_._peg_._324

26. iron (II) transport via ABC system
   H2O [cytosol] + ATP [cytosol] + Fe2+ [extracellular] => ADP [cytosol] + Phosphate [cytosol] + H+ [cytosol] + Fe2+ [cytosol]
   Genes: 1598_._264_._peg_._1932 or 1598_._264_._peg_._1933

27. phosphate-transporting ATPase, EC 3.6.3.27, 3.A.1.7.-, 7.3.2.1
   H2O [cytosol] + ATP [cytosol] + Phosphate [extracellular] <=> ADP [cytosol] + 2 Phosphate [cytosol] + H+ [cytosol]
   Genes: (1598_._264_._peg_._1256 or 1598_._264_._peg_._1257) and 1598_._264_._peg_._1253 and 1598_._264_._peg_._1254 and 1598_._264_._peg_._1255

28. nonpolar-amino-acid-transporting ATPase, EC 3.6.3.22
   H2O [cytosol] + ATP [cytosol] + L-Methionine [extracellular] => ADP [cytosol] + Phosphate [cytosol] + L-Methionine [cytosol] + H+ [cytosol]
   Genes: (1598_._264_._peg_._1274 or 1598_._264_._peg_._1275) and (1598_._264_._peg_._1277 or 1598_._264_._peg_._1497 or 1598_._264_._peg_._793)

29. cytochrome oxidase bo3 (ubiquinol-8: 2.5 protons)
   0.5 O2 [cytosol] + 2.5 H+ [cytosol] + Ubiquinol-8 [cytosol] => H2O [cytosol] + 2.5 H+ [extracellular] + Ubiquinone-8 [cytosol]
   Genes: 1598_._264_._peg_._1653 and 1598_._264_._peg_._1654

30. zinc transport via ABC system, EC 3.A.1.15.-, 7.2.2.s
   H2O [cytosol] + ATP [cytosol] + Zn2+ [extracellular] => ADP [cytosol] + Phosphate [cytosol] + Zn2+ [cytosol] + H+ [cytosol]
   Genes: 1598_._264_._peg_._955

31. D-serine transport via proton symport, EC 2.A.3.1.-
   H+ [extracellular] + D-Serine [extracellular] <=> H+ [cytosol] + D-Serine [cytosol]
   Genes: 1598_._264_._peg_._2136 or 1598_._264_._peg_._2137 or 1598_._264_._peg_._2138 or 1598_._264_._peg_._2165

32. SERt2, EC 2.A.42.-.-
   L-Serine [extracellular] + H+ [extracellular] <=> L-Serine [cytosol] + H+ [cytosol]
   Genes: 1598_._264_._peg_._2136 or 1598_._264_._peg_._2137 or 1598_._264_._peg_._2138 or 1598_._264_._peg_._2165

33. D-xylose transport in via proton symport
   H+ [extracellular] + Xylose [extracellular] <=> H+ [cytosol] + Xylose [cytosol]
   Genes: 1598_._264_._peg_._868 or 1598_._264_._peg_._869

34. D-methionine transport via ABC system, EC 7.4.2.j
   H2O [cytosol] + ATP [cytosol] + D-Methionine [extracellular] => ADP [cytosol] + Phosphate [cytosol] + H+ [cytosol] + D-Methionine [cytosol]
   Genes: (1598_._264_._peg_._1274 or 1598_._264_._peg_._1275) and (1598_._264_._peg_._1277 or 1598_._264_._peg_._1497 or 1598_._264_._peg_._793)

35. Xanthine ion-coupled transport, EC 2.A.40.-.-
   H+ [extracellular] + XAN [extracellular] <=> H+ [cytosol] + XAN [cytosol]
   Genes: 1598_._264_._peg_._1234

36. riboflavin transport in via proton symport
   H+ [extracellular] + Riboflavin [extracellular] <=> H+ [cytosol] + Riboflavin [cytosol]
   Genes: 1598_._264_._peg_._1619

37. D-alanine transport via proton symport, EC 2.A.3.1.-
   H+ [extracellular] + D-Alanine [extracellular] <=> H+ [cytosol] + D-Alanine [cytosol]
   Genes: (1598_._264_._peg_._2136 or 1598_._264_._peg_._2137 or 1598_._264_._peg_._2138 or 1598_._264_._peg_._2165) or (1598_._264_._peg_._2136 or 1598_._264_._peg_._2137 or 1598_._264_._peg_._2138 or 1598_._264_._peg_._2165)

38. D-galactose transport in via proton symport
   H+ [extracellular] + Galactose [extracellular] <=> H+ [cytosol] + Galactose [cytosol]
   Genes: (1598_._264_._peg_._868 or 1598_._264_._peg_._869) or 1598_._264_._peg_._218

39. cytosine transport in via proton symport
   H+ [extracellular] + Cytosine [extracellular] <=> H+ [cytosol] + Cytosine [cytosol]
   Genes: 1598_._264_._peg_._122

40. Na+/malate symporter
   L-Malate [extracellular] + Na+ [extracellular] <=> L-Malate [cytosol] + Na+ [cytosol]
   Genes: 1598_._264_._peg_._1342

41. Maltose permease MAL31, EC 2.A.56.-.-
   H+ [extracellular] + L-Malate [extracellular] <=> H+ [cytosol] + L-Malate [cytosol]
   Genes: 1598_._264_._peg_._1342

42. L-lysine reversible transport via proton symport
   L-Lysine [extracellular] + H+ [extracellular] <=> L-Lysine [cytosol] + H+ [cytosol]
   Genes: 1598_._264_._peg_._240

43. ATP phosphohydrolase (ferric-ion-transporting), EC 3.6.3.30, 7.2.2.e
   H2O [cytosol] + ATP [cytosol] + fe3 [extracellular] => ADP [cytosol] + Phosphate [cytosol] + H+ [cytosol] + fe3 [cytosol]

44. Proton sodium antiport
   H+ [cytosol] + Na+ [extracellular] <=> H+ [extracellular] + Na+ [cytosol]
   Genes: 1598_._264_._peg_._1285 or 1598_._264_._peg_._1442 or (1598_._264_._peg_._1364 and 1598_._264_._peg_._1442)

45. Nitrate reductase (Menaquinol-8)
   2 H+ [cytosol] + Nitrate [cytosol] + Menaquinol 8 [cytosol] <=> H2O [cytosol] + 2 H+ [extracellular] + Nitrite [cytosol] + Menaquinone 8 [cytosol]
   Genes: (1598_._264_._peg_._416 or 1598_._264_._peg_._417) and 1598_._264_._peg_._413 and 1598_._264_._peg_._414 and 1598_._264_._peg_._415

46. manganese transport in via proton symport, EC 2.A.55.-.-
   Mn2+ [extracellular] + H+ [extracellular] => Mn2+ [cytosol] + H+ [cytosol]
   Genes: 1598_._264_._peg_._1240 or 1598_._264_._peg_._1327

47. cobalt transport in/out via permease (no H+)
   Co2+ [cytosol] <=> Co2+ [extracellular]
   Genes: 1598_._264_._peg_._160

48. Nitrate reductase (Ubiquinol-8), EC 1.7.99.4
   2 H+ [cytosol] + Nitrate [cytosol] + Ubiquinol-8 [cytosol] => H2O [cytosol] + 2 H+ [extracellular] + Nitrite [cytosol] + Ubiquinone-8 [cytosol]
   Genes: (1598_._264_._peg_._416 or 1598_._264_._peg_._417) and 1598_._264_._peg_._413 and 1598_._264_._peg_._414 and 1598_._264_._peg_._415

49. L-methionine S-oxide transport via ABC system
   H2O [cytosol] + ATP [cytosol] + L-Methionine S-oxide [extracellular] => ADP [cytosol] + Phosphate [cytosol] + H+ [cytosol] + L-Methionine S-oxide [cytosol]
   Genes: (1598_._264_._peg_._1274 or 1598_._264_._peg_._1275) and (1598_._264_._peg_._1277 or 1598_._264_._peg_._1497 or 1598_._264_._peg_._793)

50. Transport of a-ketoglutarate, extracellular, EC 2.A.1.6.-
   2-Oxoglutarate [extracellular] + H+ [extracellular] <=> 2-Oxoglutarate [cytosol] + H+ [cytosol]
   Genes: 1598_._264_._peg_._1342

51. Mercury (Hg+2) ABC transporter
   H2O [cytosol] + ATP [cytosol] + Hg2+ [cytosol] => ADP [cytosol] + Phosphate [cytosol] + H+ [cytosol] + Hg2+ [extracellular]
   Genes: 1598_._264_._peg_._1260 or 1598_._264_._peg_._53 or 1598_._264_._peg_._54 or 1598_._264_._peg_._76 or 1598_._264_._peg_._77

52. cytochrome oxidase bd (menaquinol-8: 2 protons)
   0.5 O2 [cytosol] + 2 H+ [cytosol] + Menaquinol 8 [cytosol] => H2O [cytosol] + 2 H+ [extracellular] + Menaquinone 8 [cytosol]
   Genes: 1598_._264_._peg_._1653 or 1598_._264_._peg_._1654

53. Hypoxanthine ion-coupled transport
   H+ [extracellular] + HYXN [extracellular] <=> H+ [cytosol] + HYXN [cytosol]
   Genes: 1598_._264_._peg_._1644

54. Biotin ABC transporter
   H2O [cytosol] + ATP [cytosol] + BIOT [extracellular] => ADP [cytosol] + Phosphate [cytosol] + H+ [cytosol] + BIOT [cytosol]
   Genes: 1598_._264_._peg_._1314 or 1598_._264_._peg_._1315

55. O2 transport via diffusion
   O2 [extracellular] <=> O2 [cytosol]

56. Uracil permease, EC 2.A.40.-.-
   H+ [extracellular] + Uracil [extracellular] <=> H+ [cytosol] + Uracil [cytosol]
   Genes: 1598_._264_._peg_._339

57. ATP phosphohydrolase (polar-amino-acid-importing), EC 3.6.3.21, 7.4.2.1
   H2O [cytosol] + ATP [cytosol] + L-Glutamine [extracellular] => ADP [cytosol] + Phosphate [cytosol] + L-Glutamine [cytosol] + H+ [cytosol]
   Genes: 1598_._264_._peg_._2140

58. Potassium uptake, EC 1.A.1.-.-
   K+ [extracellular] <=> K+ [cytosol]
   Genes: 1598_._264_._peg_._638 or 1598_._264_._peg_._639

59. thiamine transport via ABC system, EC 7.6.2.p
   H2O [cytosol] + ATP [cytosol] + Thiamin [extracellular] => ADP [cytosol] + Phosphate [cytosol] + H+ [cytosol] + Thiamin [cytosol]
   Genes: (1598_._264_._peg_._1444 or 1598_._264_._peg_._1445) and (1598_._264_._peg_._1446 or 1598_._264_._peg_._1447)

60. CO2 transporter via diffusion
   CO2 [extracellular] <=> CO2 [cytosol]

61. Gly-Phe ABC transporters, EC 3.A.1.5.-
   H2O [cytosol] + ATP [cytosol] + Gly-Phe [extracellular] => ADP [cytosol] + Phosphate [cytosol] + H+ [cytosol] + Gly-Phe [cytosol]

62. CoA transporter
   CoA [extracellular] => CoA [cytosol]

63. Heme transport via ABC system
   H2O [cytosol] + ATP [cytosol] + Heme [extracellular] => ADP [cytosol] + Phosphate [cytosol] + Heme [cytosol] + H+ [cytosol]

64. 4-Hydroxybenzoate transport via proton symport
   H+ [extracellular] + 4-Hydroxybenzoate [extracellular] => H+ [cytosol] + 4-Hydroxybenzoate [cytosol]

65. Guanosine ion-coupled transport
   H+ [extracellular] + Guanosine [extracellular] => H+ [cytosol] + Guanosine [cytosol]

66. chlorideion transport out via diffusion
   Cl- [extracellular] => Cl- [cytosol]

67. oligopeptide-transporting ATPase, EC 3.6.3.23, 3.A.1.5.-
   H2O [cytosol] + ATP [cytosol] + Ala-Leu [extracellular] => ADP [cytosol] + Phosphate [cytosol] + H+ [cytosol] + Ala-Leu [cytosol]

68. spermidine transport via ABC system, EC 3.6.3.31
   H2O [cytosol] + ATP [cytosol] + Spermidine [extracellular] => ADP [cytosol] + Phosphate [cytosol] + H+ [cytosol] + Spermidine [cytosol]

69. calcium transport in/out via proton antiporter, EC 2.A.19.-.-
   Ca2+ [extracellular] + H+ [cytosol] => Ca2+ [cytosol] + H+ [extracellular]

70. L-tryptophan transport in via proton symport, EC 2.A.3.1.-
   L-Tryptophan [extracellular] + H+ [extracellular] => L-Tryptophan [cytosol] + H+ [cytosol]

71. Branched chain amino acid:H+ symporter (Isoleucine)
   H+ [extracellular] + L-Isoleucine [extracellular] => H+ [cytosol] + L-Isoleucine [cytosol]

72. Octadecanoate transport via proton symport
   H+ [extracellular] + ocdca [extracellular] => H+ [cytosol] + ocdca [cytosol]

73. Gly-Try ABC transporters, EC 3.A.1.5.-
   H2O [cytosol] + ATP [cytosol] + Gly-Tyr [extracellular] => ADP [cytosol] + Phosphate [cytosol] + H+ [cytosol] + Gly-Tyr [cytosol]

74. Menaquinone transport
   Menaquinone 7 [extracellular] => Menaquinone 7 [cytosol]

75. S-Adenosyl-L-homocysteine transporter
   S-Ribosylhomocysteine [extracellular] => S-Ribosylhomocysteine [cytosol]

76. nonpolar-amino-acid-transporting ATPase, EC 3.6.3.22
   H2O [cytosol] + ATP [cytosol] + L-Leucine [extracellular] => ADP [cytosol] + Phosphate [cytosol] + H+ [cytosol] + L-Leucine [cytosol]

77. L-valine transport in via proton symport
   H+ [extracellular] + L-Valine [extracellular] => H+ [cytosol] + L-Valine [cytosol]

78. ATP phosphohydrolase (polar-amino-acid-importing), EC 3.6.3.21
   H2O [cytosol] + ATP [cytosol] + L-Histidine [extracellular] => ADP [cytosol] + Phosphate [cytosol] + H+ [cytosol] + L-Histidine [cytosol]

79. Dephospho-CoA transporter
   2 H+ [extracellular] + Dephospho-CoA [extracellular] => 2 H+ [cytosol] + Dephospho-CoA [cytosol]

80. sulfate transport in via proton symport, EC 2.A.53.-.-
   Sulfate [extracellular] + H+ [extracellular] => Sulfate [cytosol] + H+ [cytosol]

81. NADP transporter
   NADP [extracellular] => NADP [cytosol]

82. folate transport via proton simport
   H+ [extracellular] + Folate [extracellular] => H+ [cytosol] + Folate [cytosol]

83. Copper transport via ABC system
   H2O [cytosol] + ATP [cytosol] + Cu2+ [extracellular] => ADP [cytosol] + Phosphate [cytosol] + Cu2+ [cytosol] + H+ [cytosol]
   Genes: 1598_._264_._peg_._1260 or 1598_._264_._peg_._53 or 1598_._264_._peg_._54 or 1598_._264_._peg_._76 or 1598_._264_._peg_._77

84. Copper-transporting ATPase, EC 3.6.3.-, 3.6.3.4, 3.A.3.-.-
   H2O [cytosol] + ATP [cytosol] + Cu2+ [cytosol] => ADP [cytosol] + Phosphate [cytosol] + Cu2+ [extracellular] + H+ [cytosol]
   Genes: 1598_._264_._peg_._1260 or 1598_._264_._peg_._53 or 1598_._264_._peg_._54 or 1598_._264_._peg_._76 or 1598_._264_._peg_._77

85. Mg2+-importing ATPase, EC 3.6.3.2, 7.2.2.m
   H2O [cytosol] + ATP [cytosol] + Mg [extracellular] => ADP [cytosol] + Phosphate [cytosol] + H+ [cytosol] + Mg [cytosol]

86. magnesium transport in/out via permease (no H+), EC 1.A.35.-.-
   Mg [cytosol] <=> Mg [extracellular]
   Genes: 1598_._264_._peg_._160

Genes: 1598_._264_._peg_._1653, 1598_._264_._peg_._1274, 1598_._264_._peg_._1275, 1598_._264_._peg_._1277, 1598_._264_._peg_._1497, 1598_._264_._peg_._793, 1598_._264_._peg_._1260, 1598_._264_._peg_._53, 1598_._264_._peg_._54, 1598_._264_._peg_._76, 1598_._264_._peg_._77, 1598_._264_._peg_._2136, 1598_._264_._peg_._2137, 1598_._264_._peg_._2138, 1598_._264_._peg_._2165, 1598_._264_._peg_._149, 1598_._264_._peg_._335, 1598_._264_._peg_._362, 1598_._264_._peg_._868, 1598_._264_._peg_._869, 1598_._264_._peg_._2268, 1598_._264_._peg_._1636, 1598_._264_._peg_._1637, 1598_._264_._peg_._1805, 1598_._264_._peg_._1806, 1598_._264_._peg_._2019, 1598_._264_._peg_._2200, 1598_._264_._peg_._323, 1598_._264_._peg_._324, 1598_._264_._peg_._1932, 1598_._264_._peg_._1933, 1598_._264_._peg_._1256, 1598_._264_._peg_._1257, 1598_._264_._peg_._1253, 1598_._264_._peg_._1254, 1598_._264_._peg_._1255, 1598_._264_._peg_._1654, 1598_._264_._peg_._955, 1598_._264_._peg_._1436, 1598_._264_._peg_._1234, 1598_._264_._peg_._1619, 1598_._264_._peg_._218, 1598_._264_._peg_._122, 1598_._264_._peg_._1342, 1598_._264_._peg_._240, 1598_._264_._peg_._1285, 1598_._264_._peg_._1442, 1598_._264_._peg_._1364, 1598_._264_._peg_._416, 1598_._264_._peg_._417, 1598_._264_._peg_._413, 1598_._264_._peg_._414, 1598_._264_._peg_._415, 1598_._264_._peg_._1240, 1598_._264_._peg_._1327, 1598_._264_._peg_._160, 1598_._264_._peg_._1644, 1598_._264_._peg_._1314, 1598_._264_._peg_._1315, 1598_._264_._peg_._339, 1598_._264_._peg_._2140, 1598_._264_._peg_._638, 1598_._264_._peg_._639, 1598_._264_._peg_._1444, 1598_._264_._peg_._1445, 1598_._264_._peg_._1446, 1598_._264_._peg_._1447, 1598_._264_._peg_._1612

Subsystem: Transport